One subsystem of Path2Models BMID000000141654, a genome-scale metabolic model of Bacteroides helcogenes (strain ATCC 35417 / DSM 20613 / JCM 6297 / P 36-108): 1 reaction and 1 gene.
The model assigns no subsystems; reactions are grouped by the KEGG pathway of their KEGG reaction, so a group may be only a fragment of its pathway. Arrows are two-way because the pipeline did not curate directions.

1. 4-fumarylacetoacetate fumarylhydrolase, EC 3.7.1.2
   H2O + 4-fumarylacetoacetate(2-) <-> H(+) + acetoacetate + fumarate(2-)  (intracellular)
   Genes: MetaCyc_GHID_146_MONOMER
   KEGG R01364

Subsystem: Styrene degradation